Pathway: Sulfur cycle - Francisella philomiragia O#319-036
KEGG pathway fpm01320
Organism: Francisella philomiragia O#319-036 (Prokaryotes > Bacteria > other Gammaproteobacteria > Francisella)
The steps and any description are KEGG's general ones. This genome's genes are matched to them by orthology.
Class: Pathway map

[Reactions]
- Hydrogen sulfide => L-Cysteine. O-Acetyl-L-serine + Hydrogen sulfide <=> L-Cysteine + Acetate (R00897, EC 2.5.1.47). Catalysed by cysteine synthase: cysK (LA56_1574).

[Modules complete in this genome]
- Cysteine biosynthesis, serine => cysteine (M00021)
